One subsystem of KBase model GCF_000746645.1, a genome-scale metabolic model of Acinetobacter baumannii: 4 reactions and 6 genes.
The model file names no subsystems; reactions are grouped by the subsystem or pathway that their identifiers have in BiGG, VMH, KEGG or MetaCyc, so a group may be only a fragment of its pathway.

1. (R,R)-Butane-2,3-diol:NAD+ oxidoreductase, EC 1.1.1.4
   NAD + BDOH <=> NADH + H+ + ACTN  (cytosol)
   Genes: IX87_RS19055

2. Butanoyl-CoA:acetate CoA-transferase, EC 2.8.3.8
   Acetate + Butyryl-CoA <=> Acetyl-CoA + Butyrate  (cytosol)
   Genes: IX87_RS19200

3. (R)-Malate:NAD+ oxidoreductase (decarboxylating), EC 1.1.1.83
   NAD + D-Malate => NADH + CO2 + Pyruvate  (cytosol)
   Genes: IX87_RS01835

4. Acetoacetate:CoA ligase (AMP-forming), EC 6.2.1.16
   ATP + CoA + Acetoacetate => PPi + AMP + H+ + Acetoacetyl-CoA  (cytosol)
   Genes: (IX87_RS03305 and IX87_RS16230) or (IX87_RS03305 and IX87_RS16230 and IX87_RS15260)

Subsystem: Butanoate metabolism